One subsystem of SRR9274953.asm1 (Gibbons-Lab/2021_microbiome_course_data), a genome-scale metabolic model of an organism or community that the file does not name: 7 reactions and 12 genes.
The model file names no subsystems; reactions are grouped by the subsystem or pathway that their identifiers have in BiGG, VMH, KEGG or MetaCyc, so a group may be only a fragment of its pathway.

- N-Acetyl-D-glucosamine 1-phosphate + H+ + UTP ⇌ Diphosphate + UDP-N-acetyl-D-galactosamine in the cytosol. UDP N acetylglucosamine diphosphorylase (EC 2.7.7.23), encoded by k141_1104_10. MetaNetX MNXR105047.
- ATP + L-Glutamate + Ammonium → ADP + L-Glutamine + H+ + Phosphate in the cytosol. Glutamine synthetase (EC 6.3.1.2), encoded by k141_220_11 or k141_473_101. Rhea 16169, 16170; KEGG R00253; MetaNetX MNXR100024.
- L-Glutamine + H2O → L-Glutamate + Ammonium in the cytosol. Glutaminase (EC 1.4.1.13, 1.4.7.1, 3.5.1.2, 3.5.1.38, 4.3.3.6, 6.3.4.2, 6.3.5.2, 6.3.5.4, 6.3.5.5), encoded by k141_473_167 or k141_600_58 or k141_600_59 or k141_609_35 or k141_756_4. Rhea 15889, 15890; KEGG R00256; MetaNetX MNXR100030.
- L-Glutamate + H2O + NAD+ ⇌ 2-Oxoglutarate + H+ + NADH + Ammonium in the cytosol. Glutamate dehydrogenase  NAD (EC 1.4.1.2, 1.4.1.3, 1.4.1.4), encoded by k141_1125_27. Rhea 15133, 15134; KEGG R00243; MetaNetX MNXR100085.
- L-Glutamate + H2O + NADP+ ⇌ 2-Oxoglutarate + H+ + NADPH + Ammonium in the cytosol. Glutamate dehydrogenase (NADP) (EC 1.4.1.13, 1.4.1.3, 1.4.1.4), encoded by k141_1125_27 or (k141_609_36 and k141_952_75). Rhea 11612, 11613; KEGG R00248; MetaNetX MNXR100086.
- 2-Oxoglutarate + L-Glutamine + H+ + NADH → 2 L-Glutamate + NAD+ in the cytosol. Glutamate synthase  NADH2 (EC 1.4.1.14), encoded by k141_124_5 or k141_609_35 or k141_609_36 or (k141_609_35 and k141_609_36). Rhea 13753, 13754; KEGG R00093; MetaNetX MNXR100289.
- 2-Oxoglutarate + L-Glutamine + H+ + NADPH → 2 L-Glutamate + NADP+ in the cytosol. Glutamate synthase (NADPH) (EC 1.4.1.13), encoded by k141_124_5 or k141_609_35 or k141_609_36 or (k141_609_35 and k141_609_36) or (k141_609_36 and k141_952_75). Rhea 15501, 15502; KEGG R00114; MetaNetX MNXR100291.

Genes: k141_220_11, k141_473_101, k141_1125_27, k141_609_36, k141_952_75, k141_473_167, k141_600_58, k141_600_59, k141_609_35, k141_756_4, k141_124_5, k141_1104_10

Subsystem: Glutamate metabolism